One subsystem of gapseq_com (YunliEricHsieh/IMIC), a genome-scale metabolic model of an organism or community that the file does not name: 9 reactions and 14 genes.
The model file names no subsystems; reactions are grouped by the subsystem or pathway that their identifiers have in BiGG, VMH, KEGG or MetaCyc, so a group may be only a fragment of its pathway.

1. 4-hydroxy-4-methyl-2-oxoglutarate pyruvate-lyase (pyruvate-forming)
   Parapyruvate-c0 => 2 Pyruvate-c0  (c 8)
   Genes: HLX50_06060

2. 4-hydroxy-4-methyl-2-oxoglutarate pyruvate-lyase (pyruvate-forming)
   2 Pyruvate-c0 => Parapyruvate-c0  (c 8)
   Genes: HLX50_10320

3. 4-carboxy-4-hydroxy-2-oxoadipate oxaloacetate-lyase (pyruvate-forming)
   Pyruvate-c0 + Oxaloacetate-c0 => 4-Carboxy-4-hydroxy-2-oxoadipate-c0  (c 8)
   Genes: HLX50_09540 or HLX50_09810

4. 4-carboxy-4-hydroxy-2-oxoadipate oxaloacetate-lyase (pyruvate-forming)
   4-Carboxy-4-hydroxy-2-oxoadipate-c0 => Pyruvate-c0 + Oxaloacetate-c0  (c 8)
   Genes: HLX50_08140 and HLX50_21235 and HLX50_21240 and HLX50_21245 and HLX50_21395

5. 4-oxalcitromalate aldolase
   Pyruvate-c0 + Oxaloacetate-c0 => 4-oxalcitromalate-c0  (c 8)
   Genes: HLX50_08055

6. 4-oxalcitromalate aldolase
   4-oxalcitromalate-c0 => Pyruvate-c0 + Oxaloacetate-c0  (c 8)
   Genes: HLX50_01050 or HLX50_08245

7. D-4-Hydroxy-2-oxoglutarate glyoxylate-lyase
   Pyruvate-c0 + Glyoxalate-c0 => D-4-Hydroxy-2-oxoglutarate-c0  (c 8)
   Genes: HLX50_04910

8. D-4-Hydroxy-2-oxoglutarate glyoxylate-lyase
   D-4-Hydroxy-2-oxoglutarate-c0 => Pyruvate-c0 + Glyoxalate-c0  (c 8)
   Genes: HLX50_08055

9. oxaloacetate carboxy-lyase (pyruvate-forming)
   H+-c0 + Oxaloacetate-c0 => CO2-c0 + Pyruvate-c0  (c 8)
   Genes: HLX50_15930

Genes: HLX50_06060, HLX50_15930, HLX50_08140, HLX50_21235, HLX50_21240, HLX50_21245, HLX50_21395, HLX50_01050, HLX50_08245, HLX50_08055, HLX50_10320, HLX50_09540, HLX50_09810, HLX50_04910

Subsystem: methylgallate degradation